One subsystem of Male whole body metabolic reconstruction, Harvey. (Digital-Metabolic-Twin-Centre/gpuGEM), a genome-scale metabolic model of Homo sapiens: 47122 reactions and 439 genes (part 205 of 230).
The model file names no subsystems; reactions are grouped by the subsystem or pathway that their identifiers have in BiGG, VMH, KEGG or MetaCyc, so a group may be only a fragment of its pathway.

reaction | equation | compartment | EC | gene rule | PMID
Pthyroidgland_LANOSTtr | Pthyroidgland_lanost [endoplasmic reticulum] → Pthyroidgland_lanost [cytosol] | several | - | - | -
Pthyroidgland_LANOSTte | Pthyroidgland_lanost [cytosol] → Pthyroidgland_lanost [extracellular space] | several | - | - | -
Pthyroidgland_CRMte | Pthyroidgland_crm_hs [extracellular space] ⇌ Pthyroidgland_crm_hs [cytosol] | several | - | - | -
Pthyroidgland_CERT1rt | Pthyroidgland_crm_hs [cytosol] ⇌ Pthyroidgland_crm_hs [endoplasmic reticulum] | several | - | CERT1 | -
Pthyroidgland_GM1tl | Pthyroidgland_gm1_hs [extracellular space] → Pthyroidgland_gm1_hs [compartment l] | several | - | - | -
Pthyroidgland_THCRMtl | Pthyroidgland_thcrm_hs [cytosol] → Pthyroidgland_thcrm_hs [compartment l] | several | - | - | -
Pthyroidgland_GALSIDEter | Pthyroidgland_galside_hs [cytosol] ⇌ Pthyroidgland_galside_hs [endoplasmic reticulum] | several | - | - | -
Pthyroidgland_HMR_0155 | Pthyroidgland_but [extracellular space] ⇌ Pthyroidgland_but [cytosol] | several | - | SLC27A6 or FABP3 or SLC27A1 or CD36 or SLC27A3 or FABP2 or FABP1 or FABP7 or FABP5 or SLC27A4 or FABP6 or FABP4 or FABP12 or FABP9 | -
Pthyroidgland_HMR_0770 | Pthyroidgland_gluside_hs [cytosol] ⇌ Pthyroidgland_gluside_hs [extracellular space] | several | - | GLTP | -
Pthyroidgland_HMR_1135 | Pthyroidgland_leuktrB4wcooh [cytosol] ⇌ Pthyroidgland_leuktrB4wcooh [compartment x] | several | - | - | -
Pthyroidgland_HMR_1242 | Pthyroidgland_CE5947 [cytosol] ⇌ Pthyroidgland_CE5947 [compartment x] | several | - | - | -
Pthyroidgland_HMR_1630 | Pthyroidgland_cholcoar [cytosol] ⇌ Pthyroidgland_cholcoar [mitochondrion] | several | - | CYP8B1 | -
Pthyroidgland_HMR_3867 | Pthyroidgland_fald [cytosol] ⇌ Pthyroidgland_fald [compartment x] | several | - | - | -
Pthyroidgland_HMR_3953 | Pthyroidgland_6pgc [cytosol] ⇌ Pthyroidgland_6pgc [endoplasmic reticulum] | several | - | - | -
Pthyroidgland_HMR_4756 | Pthyroidgland_ppp9 [cytosol] ⇌ Pthyroidgland_ppp9 [mitochondrion] | several | - | ABCB6 | -
Pthyroidgland_HMR_6385 | Pthyroidgland_udpgal [cytosol] + Pthyroidgland_ump [endoplasmic reticulum] → Pthyroidgland_ump [cytosol] + Pthyroidgland_udpgal [endoplasmic reticulum] | several | - | SLC35A2 | -
Pthyroidgland_HMR_7198 | Pthyroidgland_Ser_Gly_Ala_X_Gly [compartment l] ⇌ Pthyroidgland_Ser_Gly_Ala_X_Gly [endoplasmic reticulum] | several | - | - | -
Pthyroidgland_HMR_8776 | Pthyroidgland_hpyr [cytosol] ⇌ Pthyroidgland_hpyr [mitochondrion] | several | - | - | -
Pthyroidgland_HMR_9627 | Pthyroidgland_galgluside_hs [endoplasmic reticulum] ⇌ Pthyroidgland_galgluside_hs [cytosol] | several | - | - | -
Pthyroidgland_GALGLUSIDEtg | Pthyroidgland_galgluside_hs [cytosol] ⇌ Pthyroidgland_galgluside_hs [Golgi apparatus] | several | - | - | -
Pthyroidgland_GALGLUSIDEtl | Pthyroidgland_galgluside_hs [cytosol] ⇌ Pthyroidgland_galgluside_hs [compartment l] | several | - | - | -
Pthyroidgland_HMR_9680 | Pthyroidgland_oaa [compartment x] ⇌ Pthyroidgland_oaa [cytosol] | several | - | - | -
Pthyroidgland_EX_dmgly(e)_[bc] | Pthyroidgland_dmgly [extracellular space] ⇌ dmgly [bc] | several | - | - | -
Testis_EX_dmgly(e)_[bc] | Testis_dmgly [extracellular space] ⇌ dmgly [bc] | several | - | - | -
Kidney_EX_dmgly(e)_[bc] | dmgly [bc] → Kidney_dmgly [extracellular space] | several | - | - | -
Kidney_DMGLYtr | Kidney_dmgly [extracellular space] ⇌ Kidney_dmgly [cytosol] | several | - | - | -
Kidney_EX_dmgly(e)_[u] | Kidney_dmgly [extracellular space] → dmgly [compartment u] | several | - | - | -
Kidney_EX_dmgly(e)_[bcK] | Kidney_dmgly [extracellular space] → Kidney_dmgly [bcK] | several | - | - | -
Kidney_EX_dmgly[bcK]_[bc] | Kidney_dmgly [bcK] → dmgly [bc] | several | - | - | -
Liver_EX_dmgly(e)_[bc] | Liver_dmgly [extracellular space] ⇌ dmgly [bc] | several | - | - | -
Pthyroidgland_EX_co2(e)_[bc] | Pthyroidgland_co2 [extracellular space] → RBC_co2 [bc] | several | - | - | -
Pthyroidgland_EX_h2o(e)_[bc] | Pthyroidgland_h2o [extracellular space] ⇌ H2O [bc] | several | - | - | -
Pthyroidgland_EX_nh4(e)_[bc] | Pthyroidgland_nh4 [extracellular space] ⇌ Ammonium [bc] | several | - | - | -
Pthyroidgland_EX_etha(e)_[bc] | Pthyroidgland_etha [extracellular space] ⇌ etha [bc] | several | - | - | -
Kidney_EX_etha(e)_[bc] | etha [bc] → Kidney_etha [extracellular space] | several | - | - | -
Kidney_ETHAt | Kidney_etha [extracellular space] ⇌ Kidney_etha [cytosol] | several | - | - | -
Kidney_EX_etha(e)_[u] | Kidney_etha [extracellular space] → etha [compartment u] | several | - | - | -
Kidney_EX_etha(e)_[bcK] | Kidney_etha [extracellular space] → Kidney_etha [bcK] | several | - | - | -
Kidney_EX_etha[bcK]_[bc] | Kidney_etha [bcK] → etha [bc] | several | - | - | -
BBB_ETHA[CSF]upt | etha [bc] → etha [csf] | several | - | - | -
Scord_EX_etha(e)_[csf] | Scord_etha [extracellular space] ⇌ etha [csf] | several | - | - | -
BBB_ETHA[CSF]exp | etha [csf] → etha [bc] | several | - | - | -
CD4Tcells_EX_etha(e)_[bc] | CD4Tcells_etha [extracellular space] ⇌ etha [bc] | several | - | - | -
Monocyte_EX_etha(e)_[bc] | Monocyte_etha [extracellular space] ⇌ etha [bc] | several | - | - | -
RBC_EX_etha(e)_[bc] | RBC_etha [extracellular space] ⇌ etha [bc] | several | - | - | -
Gall_EX_etha(e)_[bc] | etha [bc] → Gall_etha [extracellular space] | several | - | - | -
Gall_ETHAt | Gall_etha [extracellular space] ⇌ Gall_etha [cytosol] | several | - | - | -
Skin_EX_etha(e)_[bc] | Skin_etha [extracellular space] ⇌ etha [bc] | several | - | - | -
Urinarybladder_EX_etha(e)_[bc] | Urinarybladder_etha [extracellular space] ⇌ etha [bc] | several | - | - | -
Thyroidgland_EX_etha(e)_[bc] | Thyroidgland_etha [extracellular space] ⇌ etha [bc] | several | - | - | -
Stomach_EX_etha(e)_[bc] | Stomach_etha [extracellular space] ⇌ etha [bc] | several | - | - | -
Prostate_EX_etha(e)_[bc] | Prostate_etha [extracellular space] ⇌ etha [bc] | several | - | - | -
Platelet_EX_etha(e)_[bc] | Platelet_etha [extracellular space] ⇌ etha [bc] | several | - | - | -
Liver_EX_etha(e)_[bc] | Liver_etha [extracellular space] ⇌ etha [bc] | several | - | - | -
Stomach_10FTHFtm | Stomach_10fthf [cytosol] ⇌ Stomach_10fthf [mitochondrion] | several | - | - | -
Stomach_24_25DHVITD3tm | Stomach_2425dhvitd3 [mitochondrion] → Stomach_2425dhvitd3 [cytosol] | several | - | - | -
Stomach_24_25DHVITD3t | Stomach_2425dhvitd3 [cytosol] → Stomach_2425dhvitd3 [extracellular space] | several | - | - | -
Stomach_25HVITD3tin_m | Stomach_25hvitd3 [cytosol] → Stomach_25hvitd3 [mitochondrion] | several | - | - | -
Stomach_2MCITt | Stomach_2mcit [cytosol] ⇌ Stomach_2mcit [extracellular space] | several | - | - | -
Stomach_4MPTNLte | Stomach_4mptnl [cytosol] ⇌ Stomach_4mptnl [extracellular space] | several | - | - | -
Stomach_4MPTNLtm | Stomach_4mptnl [cytosol] ⇌ Stomach_4mptnl [mitochondrion] | several | - | - | -
Stomach_5ADTSTSTERONEte | Stomach_5adtststerone [extracellular space] ⇌ Stomach_5adtststerone [cytosol] | several | - | - | -
Stomach_5ADTSTSTERONEtr | Stomach_5adtststerone [endoplasmic reticulum] ⇌ Stomach_5adtststerone [cytosol] | several | - | - | -
Stomach_5AOPtm | Stomach_5aop [cytosol] ⇌ Stomach_5aop [mitochondrion] | several | - | - | -
Stomach_7THFtm | Stomach_7thf [mitochondrion] → Stomach_7thf [cytosol] | several | - | - | -
Stomach_ACCOAgt | Stomach_accoa [cytosol] ⇌ Stomach_accoa [Golgi apparatus] | several | - | SLC33A1 | -
Stomach_ACCOAtr | Stomach_accoa [cytosol] ⇌ Stomach_accoa [endoplasmic reticulum] | several | - | SLC33A1 | -
Stomach_ACGALtlg | Stomach_acgal [Golgi apparatus] ⇌ Stomach_acgal [cytosol] | several | - | - | -
Stomach_ACGALtly | Stomach_acgal [compartment l] → Stomach_acgal [cytosol] | several | - | - | -
Stomach_ACGAMtly | Stomach_acgam [compartment l] → Stomach_acgam [cytosol] | several | - | - | -
Stomach_ACGBGBSIDEtg | Stomach_acgbgbside_hs [cytosol] ⇌ Stomach_acgbgbside_hs [Golgi apparatus] | several | - | - | -
Stomach_ACGBGBSIDEtl | Stomach_acgbgbside_hs [cytosol] ⇌ Stomach_acgbgbside_hs [compartment l] | several | - | - | -
Stomach_ACNACNGAL14ACGLCGALGLUSIDEte | Stomach_acnacngal14acglcgalgluside_hs [extracellular space] ⇌ Stomach_acnacngal14acglcgalgluside_hs [cytosol] | several | - | - | -
Stomach_ACNACNGAL14ACGLCGALGLUSIDEtg | Stomach_acnacngal14acglcgalgluside_hs [Golgi apparatus] ⇌ Stomach_acnacngal14acglcgalgluside_hs [cytosol] | several | - | - | -
Stomach_ACNACNGALGBSIDEte | Stomach_acnacngalgbside_hs [cytosol] ⇌ Stomach_acnacngalgbside_hs [extracellular space] | several | - | - | -
Stomach_EX_acnacngalgbside_hs(e)_[bc] | Stomach_acnacngalgbside_hs [extracellular space] ⇌ acnacngalgbside_hs [bc] | several | - | - | -
Kidney_EX_acnacngalgbside_hs(e)_[bc] | acnacngalgbside_hs [bc] → Kidney_acnacngalgbside_hs [extracellular space] | several | - | - | -
Kidney_EX_acnacngalgbside_hs(e)_[u] | Kidney_acnacngalgbside_hs [extracellular space] → acnacngalgbside_hs [compartment u] | several | - | - | -
Kidney_EX_acnacngalgbside_hs(e)_[bcK] | Kidney_acnacngalgbside_hs [extracellular space] → Kidney_acnacngalgbside_hs [bcK] | several | - | - | -
Kidney_EX_acnacngalgbside_hs[bcK]_[bc] | Kidney_acnacngalgbside_hs [bcK] → acnacngalgbside_hs [bc] | several | - | - | -
Stomach_ACNACNGALGBSIDEtg | Stomach_acnacngalgbside_hs [cytosol] ⇌ Stomach_acnacngalgbside_hs [Golgi apparatus] | several | - | - | -
Stomach_ADEt | Stomach_ade [extracellular space] ⇌ Stomach_ade [cytosol] | several | - | SLC29A2 | -
Stomach_AMETt2m | Stomach_amet [cytosol] + Stomach_ahcys [mitochondrion] ⇌ Stomach_ahcys [cytosol] + Stomach_amet [mitochondrion] | several | - | SLC25A26 or SLC25A26 or SLC25A26 | -
Stomach_ANDRSTRNtr | Stomach_andrstrn [endoplasmic reticulum] ⇌ Stomach_andrstrn [cytosol] | several | - | - | -
Stomach_BALAtmr | Stomach_ala_B [cytosol] ⇌ Stomach_ala_B [mitochondrion] | several | - | - | -
Stomach_BILIRUBtr | Stomach_bilirub [cytosol] ⇌ Stomach_bilirub [endoplasmic reticulum] | several | - | - | -
Stomach_CERT2rt | Stomach_gluside_hs [cytosol] ⇌ Stomach_gluside_hs [endoplasmic reticulum] | several | - | CERT1 | -
Stomach_CMPACNAtg | Stomach_cmp [Golgi apparatus] + Stomach_cmpacna [cytosol] ⇌ Stomach_cmp [cytosol] + Stomach_cmpacna [Golgi apparatus] | several | - | SLC35A1 | -
Stomach_COt | Stomach_co [cytosol] ⇌ Stomach_co [extracellular space] | several | - | - | -
Stomach_CSPG_At | Stomach_cspg_a [Golgi apparatus] → Stomach_cspg_a [extracellular space] | several | - | - | -
Stomach_CSPG_Atly | Stomach_cspg_a [extracellular space] → Stomach_cspg_a [compartment l] | several | - | - | -
Stomach_CSPG_Btly | Stomach_cspg_b [extracellular space] → Stomach_cspg_b [compartment l] | several | - | - | -
Stomach_CSPG_Ct | Stomach_cspg_c [Golgi apparatus] → Stomach_cspg_c [extracellular space] | several | - | - | -
Stomach_DAGt | Stomach_dag_hs [extracellular space] ⇌ Stomach_dag_hs [cytosol] | several | - | - | -
Stomach_DECDPtm | Stomach_decdp [cytosol] ⇌ Stomach_decdp [mitochondrion] | several | - | - | -
Stomach_DHEAtr | Stomach_dhea [endoplasmic reticulum] ⇌ Stomach_dhea [cytosol] | several | - | - | -
Stomach_DOLGLCP_Lter | 0.1 Stomach_dolglcp_L [cytosol] → 0.1 Stomach_dolglcp_L [endoplasmic reticulum] | several | - | - | -
Stomach_DOLICHOL_Lter | 0.1 Stomach_dolichol_L [endoplasmic reticulum] ⇌ 0.1 Stomach_dolichol_L [cytosol] | several | - | - | -
Stomach_DOPASFt | Stomach_dopasf [cytosol] → Stomach_dopasf [extracellular space] | several | - | - | -
Stomach_ESTRADIOLt | Stomach_estradiol [extracellular space] ⇌ Stomach_estradiol [cytosol] | several | - | - | -
Stomach_ESTRADIOLtr | Stomach_estradiol [endoplasmic reticulum] ⇌ Stomach_estradiol [cytosol] | several | - | - | -
Stomach_ESTRIOLtr | Stomach_estriol [endoplasmic reticulum] ⇌ Stomach_estriol [cytosol] | several | - | - | -
Stomach_ESTRONEtr | Stomach_estrone [endoplasmic reticulum] ⇌ Stomach_estrone [cytosol] | several | - | - | -
Stomach_FADH2tx | Stomach_fadh2 [cytosol] ⇌ Stomach_fadh2 [compartment x] | several | - | - | -
Stomach_FE2t | Stomach_fe2 [extracellular space] → Stomach_fe2 [cytosol] | several | - | - | -
Stomach_FRDPtr | Stomach_frdp [compartment x] ⇌ Stomach_frdp [endoplasmic reticulum] | several | - | - | -
Stomach_FRDPtcr | Stomach_frdp [cytosol] ⇌ Stomach_frdp [endoplasmic reticulum] | several | - | - | -
Stomach_FUCACNGALACGLCGALGLUSIDEte | Stomach_fucacngalacglcgalgluside_hs [extracellular space] ⇌ Stomach_fucacngalacglcgalgluside_hs [cytosol] | several | - | - | -
Stomach_FUCACNGALACGLCGALGLUSIDEtg | Stomach_fucacngalacglcgalgluside_hs [Golgi apparatus] ⇌ Stomach_fucacngalacglcgalgluside_hs [cytosol] | several | - | - | -
Stomach_FUCGALFUCGALACGLCGALGLUSIDEte | Stomach_fucgalfucgalacglcgalgluside_hs [extracellular space] ⇌ Stomach_fucgalfucgalacglcgalgluside_hs [cytosol] | several | - | - | -
Stomach_G3PD2m | Stomach_fad [mitochondrion] + Stomach_glyc3p [cytosol] → Stomach_fadh2 [mitochondrion] + Stomach_dhap [cytosol] | several | - | GPD2 | -
Stomach_r1428 | Stomach_dhap [cytosol] ⇌ Stomach_dhap [compartment x] | several | - | - | -
Stomach_GALGALFUCFUCGALACGLCGALACGLCGAL14ACGLCGALGLUSIDEte | Stomach_galgalfucfucgalacglcgalacglcgal14acglcgalgluside_hs [extracellular space] ⇌ Stomach_galgalfucfucgalacglcgalacglcgal14acglcgalgluside_hs [cytosol] | several | - | - | -
Stomach_GALGALFUCFUCGALACGLCGALACGLCGAL14ACGLCGALGLUSIDEtg | Stomach_galgalfucfucgalacglcgalacglcgal14acglcgalgluside_hs [Golgi apparatus] ⇌ Stomach_galgalfucfucgalacglcgalacglcgal14acglcgalgluside_hs [cytosol] | several | - | - | -
Stomach_GALSIDEtg | Stomach_galside_hs [cytosol] ⇌ Stomach_galside_hs [Golgi apparatus] | several | - | - | -
Stomach_GALtly | Stomach_gal [compartment l] → Stomach_gal [cytosol] | several | - | - | -
Stomach_GBSIDEte | Stomach_gbside_hs [cytosol] ⇌ Stomach_gbside_hs [extracellular space] | several | - | - | -
Stomach_GBSIDEtl | Stomach_gbside_hs [cytosol] ⇌ Stomach_gbside_hs [compartment l] | several | - | - | -
Stomach_GDPtg | Stomach_gdp [cytosol] ⇌ Stomach_gdp [Golgi apparatus] | several | - | - | -
Stomach_GGLUCT | Stomach_gluala [extracellular space] → Stomach_ala_L [cytosol] + Stomach_5oxpro [cytosol] | several | - | GGCT | -
Stomach_GLCMter | Stomach_glc_D [endoplasmic reticulum] → Stomach_glc_D [extracellular space] | several | - | - | -
Stomach_GLXtm | Stomach_glx [cytosol] ⇌ Stomach_glx [mitochondrion] | several | - | - | -
Stomach_GLYC3Ptm | Stomach_glyc3p [cytosol] → Stomach_glyc3p [mitochondrion] | several | - | - | -
Stomach_GTHRDtr | Stomach_gthrd [cytosol] ⇌ Stomach_gthrd [endoplasmic reticulum] | several | - | - | -
Stomach_H2O2t | Stomach_h2o2 [extracellular space] ⇌ Stomach_h2o2 [cytosol] | several | - | - | -
Stomach_HAtly | Stomach_ha [extracellular space] → Stomach_ha [compartment l] | several | - | - | -
Stomach_HMGCOAtx | Stomach_hmgcoa [cytosol] ⇌ Stomach_hmgcoa [compartment x] | several | - | - | -
Stomach_HSAT1ly | Stomach_accoa [cytosol] + Stomach_hs_deg2 [compartment l] → Stomach_coa [cytosol] + Stomach_h [compartment l] + Stomach_hs_deg3 [compartment l] | several | - | - | -
Stomach_COAtg | Stomach_coa [cytosol] ⇌ Stomach_coa [Golgi apparatus] | several | - | - | -
Stomach_COAtm | Stomach_coa [cytosol] ⇌ Stomach_coa [mitochondrion] | several | - | SLC25A16 | -
Stomach_COAtp | Stomach_coa [cytosol] ⇌ Stomach_coa [compartment x] | several | - | - | -
Stomach_COAtr | Stomach_coa [cytosol] ⇌ Stomach_coa [endoplasmic reticulum] | several | - | - | -
Stomach_HSAT2ly | Stomach_accoa [cytosol] + Stomach_hs_deg7 [compartment l] → Stomach_coa [cytosol] + Stomach_h [compartment l] + Stomach_hs_deg8 [compartment l] | several | - | - | -
Stomach_HSAT3ly | Stomach_accoa [cytosol] + Stomach_hs_deg13 [compartment l] → Stomach_coa [cytosol] + Stomach_h [compartment l] + Stomach_hs_deg14 [compartment l] | several | - | - | -
Stomach_HSAT4ly | Stomach_accoa [cytosol] + Stomach_hs_deg19 [compartment l] → Stomach_coa [cytosol] + Stomach_h [compartment l] + Stomach_hs_deg20 [compartment l] | several | - | - | -
Stomach_HSPGt | Stomach_hspg [Golgi apparatus] → Stomach_hspg [extracellular space] | several | - | - | -
Stomach_HSPGtly | Stomach_hspg [extracellular space] → Stomach_hspg [compartment l] | several | - | - | -
Stomach_ILEtec | Stomach_ile_L [extracellular space] ⇌ Stomach_ile_L [cytosol] | several | - | SLC43A1 or SLC43A2 | -
Stomach_ILEt5m | Stomach_ile_L [cytosol] ⇌ Stomach_ile_L [mitochondrion] | several | - | - | -
Stomach_IPDPtx | Stomach_ipdp [compartment x] ⇌ Stomach_ipdp [cytosol] | several | - | - | -
Stomach_KSII_CORE2t | Stomach_ksii_core2 [Golgi apparatus] → Stomach_ksii_core2 [extracellular space] | several | - | - | -
Stomach_KSII_CORE2tly | Stomach_ksii_core2 [extracellular space] → Stomach_ksii_core2 [compartment l] | several | - | - | -
Stomach_LPCHOLt | Stomach_lpchol_hs [extracellular space] ⇌ Stomach_lpchol_hs [cytosol] | several | - | - | -
Stomach_MALTt1r | Stomach_malt [extracellular space] ⇌ Stomach_malt [cytosol] | several | - | SLC2A3 | -
Stomach_MEOHt2 | Stomach_meoh [extracellular space] ⇌ Stomach_meoh [cytosol] | several | - | - | -
Stomach_NACASPtm | Stomach_Nacasp [mitochondrion] → Stomach_Nacasp [cytosol] | several | - | - | -
Stomach_NADHtru | Stomach_nadh [cytosol] → Stomach_nadh [endoplasmic reticulum] | several | - | - | -
Stomach_NADPHtru | Stomach_nadph [cytosol] → Stomach_nadph [endoplasmic reticulum] | several | - | - | -
Stomach_NADPHtxu | Stomach_nadph [cytosol] → Stomach_nadph [compartment x] | several | - | - | -
Stomach_NADPtru | Stomach_nadp [endoplasmic reticulum] → Stomach_nadp [cytosol] | several | - | - | -
Stomach_NADPtxu | Stomach_nadp [compartment x] → Stomach_nadp [cytosol] | several | - | - | -
Stomach_NADtru | Stomach_nad [endoplasmic reticulum] → Stomach_nad [cytosol] | several | - | - | -
Stomach_NOt | Stomach_no [extracellular space] ⇌ Stomach_no [cytosol] | several | - | - | -
Stomach_O2St | Stomach_o2s [cytosol] ⇌ Stomach_o2s [extracellular space] | several | - | - | -
Stomach_EX_o2s(e)_[bc] | Stomach_o2s [extracellular space] → Superoxide anion [bc] | several | - | - | -
Stomach_OAGD3te | Stomach_oagd3_hs [cytosol] ⇌ Stomach_oagd3_hs [extracellular space] | several | - | - | -
Stomach_OAGD3tg | Stomach_oagd3_hs [cytosol] ⇌ Stomach_oagd3_hs [Golgi apparatus] | several | - | - | -
Stomach_OCCOAtx | Stomach_occoa [cytosol] ⇌ Stomach_occoa [compartment x] | several | - | - | -
Stomach_OCDCEAtr | Stomach_ocdcea [extracellular space] ⇌ Stomach_ocdcea [cytosol] | several | - | SLC27A5 | -
Stomach_r2509 | Stomach_crn [endoplasmic reticulum] + Stomach_ocdcea [cytosol] ⇌ Stomach_crn [cytosol] + Stomach_ocdcea [endoplasmic reticulum] | several | - | - | -
Stomach_r0995 | Stomach_crn [cytosol] + Stomach_acrn [endoplasmic reticulum] ⇌ Stomach_acrn [cytosol] + Stomach_crn [endoplasmic reticulum] | several | - | SLC25A20 | -
Stomach_r2433 | Stomach_acrn [cytosol] + Stomach_crn [mitochondrion] ⇌ Stomach_acrn [mitochondrion] + Stomach_crn [cytosol] | several | - | SLC25A20 | -
Stomach_r0997 | Stomach_crn [cytosol] + Stomach_c8crn [compartment x] → Stomach_crn [compartment x] + Stomach_c8crn [cytosol] | several | - | CROT | -
Stomach_r1003 | Stomach_crn [cytosol] + Stomach_lnlccrn [compartment x] → Stomach_crn [compartment x] + Stomach_lnlccrn [cytosol] | several | - | - | -
Stomach_r1005 | Stomach_crn [cytosol] + Stomach_HC10859 [mitochondrion] ⇌ Stomach_crn [mitochondrion] + Stomach_HC10859 [cytosol] | several | - | - | -
Stomach_r2435 | Stomach_crn [mitochondrion] + Stomach_pmtcrn [cytosol] ⇌ Stomach_crn [cytosol] + Stomach_pmtcrn [mitochondrion] | several | - | SLC25A20 | -
Stomach_r2513 | Stomach_crn [cytosol] + Stomach_lnlnca [endoplasmic reticulum] → Stomach_crn [endoplasmic reticulum] + Stomach_lnlnca [cytosol] | several | - | - | -
Stomach_HMR_2884 | Stomach_crn [cytosol] + Stomach_lnlncgcrn [endoplasmic reticulum] ⇌ Stomach_crn [endoplasmic reticulum] + Stomach_lnlncgcrn [cytosol] | several | - | SLC22A5 | -
Stomach_r0002 | Stomach_crn [cytosol] ⇌ Stomach_crn [endoplasmic reticulum] | several | - | - | -
Stomach_r0998 | Stomach_crn [cytosol] + Stomach_pmtcrn [endoplasmic reticulum] ⇌ Stomach_pmtcrn [cytosol] + Stomach_crn [endoplasmic reticulum] | several | - | - | -
Stomach_PMTCRNtr | Stomach_pmtcrn [extracellular space] ⇌ Stomach_pmtcrn [cytosol] | several | - | - | -
Stomach_HMR_2748 | Stomach_crn [cytosol] + Stomach_lnlncgcrn [mitochondrion] ⇌ Stomach_crn [mitochondrion] + Stomach_lnlncgcrn [cytosol] | several | - | SLC22A9 or SLC22A1 or SLC25A20 or SLC25A29 or SLC22A4 | -
Stomach_HMR_2667 | Stomach_crn [mitochondrion] + Stomach_elaidcrn [cytosol] ⇌ Stomach_crn [cytosol] + Stomach_elaidcrn [mitochondrion] | several | - | SLC22A9 or SLC22A1 or SLC25A20 or SLC25A29 or SLC22A4 | -
Stomach_HMR_2679 | Stomach_crn [cytosol] + Stomach_arachcrn [mitochondrion] ⇌ Stomach_crn [mitochondrion] + Stomach_arachcrn [cytosol] | several | - | SLC22A9 or SLC22A1 or SLC25A20 or SLC25A29 or SLC22A4 | -
Stomach_HMR_2757 | Stomach_crn [cytosol] + Stomach_arachdcrn [mitochondrion] ⇌ Stomach_crn [mitochondrion] + Stomach_arachdcrn [cytosol] | several | - | SLC22A9 or SLC22A1 or SLC25A20 or SLC25A29 or SLC22A4 | -
Stomach_C204CRNt | Stomach_arachdcrn [cytosol] ⇌ Stomach_arachdcrn [mitochondrion] | several | - | SLC25A20 | -
Stomach_CRNtim | Stomach_crn [mitochondrion] ⇌ Stomach_crn [cytosol] | several | - | SLC25A20 | -
Stomach_HMR_2715 | Stomach_crn [mitochondrion] + Stomach_strdnccrn [cytosol] ⇌ Stomach_crn [cytosol] + Stomach_strdnccrn [mitochondrion] | several | - | SLC22A9 or SLC22A1 or SLC25A20 or SLC25A29 or SLC22A4 | -
Stomach_OCDEAFABP1tc | 2 Stomach_ocdcea [cytosol] ⇌ 2 Stomach_ocdcea [endoplasmic reticulum] | several | - | FABP1 | -
Stomach_PAPStg | Stomach_paps [cytosol] ⇌ Stomach_paps [Golgi apparatus] | several | - | SLC35B2 | -
Stomach_PAPtg | Stomach_pap [Golgi apparatus] → Stomach_pap [cytosol] | several | - | - | -
Stomach_PCREATtmdiffir | Stomach_pcreat [mitochondrion] → Stomach_pcreat [cytosol] | several | - | - | -
Stomach_PEt | Stomach_pe_hs [extracellular space] ⇌ Stomach_pe_hs [cytosol] | several | - | - | -
Stomach_PE_HStm | Stomach_pe_hs [cytosol] ⇌ Stomach_pe_hs [mitochondrion] | several | - | - | -
Stomach_PGLYCt | Stomach_pglyc_hs [extracellular space] ⇌ Stomach_pglyc_hs [cytosol] | several | - | - | -
Stomach_PHEMEtm | Stomach_pheme [mitochondrion] ⇌ Stomach_pheme [cytosol] | several | - | - | -
Stomach_PHEMEe | Stomach_pheme [cytosol] → Stomach_pheme [extracellular space] | several | - | SLC46A1 or FLVCR1 | -
Stomach_PPPG9tm | Stomach_pppg9 [cytosol] ⇌ Stomach_pppg9 [mitochondrion] | several | - | - | -
Stomach_PRGNLONEtm | Stomach_prgnlone [cytosol] ⇌ Stomach_prgnlone [mitochondrion] | several | - | - | -
Stomach_PSt3 | Stomach_ps_hs [extracellular space] ⇌ Stomach_ps_hs [cytosol] | several | - | - | -
Stomach_RTOTAL2t | Stomach_Rtotal2 [extracellular space] ⇌ Stomach_Rtotal2 [cytosol] | several | - | - | -
Stomach_Rtotaltl | Stomach_Rtotal [cytosol] ⇌ Stomach_Rtotal [compartment l] | several | - | - | -
Stomach_SARCStp | Stomach_sarcs [cytosol] → Stomach_sarcs [compartment x] | several | - | - | -
Stomach_Ser_Thrtg | Stomach_Ser_Thr [Golgi apparatus] ⇌ Stomach_Ser_Thr [compartment l] | several | - | - | -
Stomach_SGALSIDEtg | Stomach_sgalside_hs [cytosol] ⇌ Stomach_sgalside_hs [Golgi apparatus] | several | - | - | -
Stomach_SGALSIDEtl | Stomach_sgalside_hs [cytosol] ⇌ Stomach_sgalside_hs [compartment l] | several | - | - | -
Stomach_SPH1Pte | Stomach_sph1p [cytosol] ⇌ Stomach_sph1p [extracellular space] | several | - | - | -
Stomach_SPHINGStl | Stomach_sphings [cytosol] ⇌ Stomach_sphings [compartment l] | several | - | - | -
Stomach_SPHINGStr | Stomach_sphings [cytosol] ⇌ Stomach_sphings [endoplasmic reticulum] | several | - | - | -
Stomach_TAGt | Stomach_tag_hs [extracellular space] ⇌ Stomach_tag_hs [cytosol] | several | - | - | -
Stomach_THFtm | Stomach_thf [cytosol] ⇌ Stomach_thf [mitochondrion] | several | - | - | -
Stomach_TMNDNCt | Stomach_tmndnc [extracellular space] ⇌ Stomach_tmndnc [cytosol] | several | - | - | -
Stomach_UDPACGALtl | Stomach_udpacgal [cytosol] ⇌ Stomach_udpacgal [compartment l] | several | - | - | -
Stomach_UDPtl | Stomach_udp [cytosol] ⇌ Stomach_udp [compartment l] | several | - | - | -
Stomach_UDPXYLter | Stomach_ump [endoplasmic reticulum] + Stomach_udpxyl [cytosol] ⇌ Stomach_ump [cytosol] + Stomach_udpxyl [endoplasmic reticulum] | several | - | - | -
Stomach_UDPGALtg | Stomach_udpgal [cytosol] + Stomach_ump [Golgi apparatus] ⇌ Stomach_udpgal [Golgi apparatus] + Stomach_ump [cytosol] | several | - | SLC35A2 | -
Stomach_UDPGLCAtg | Stomach_udpglcur [Golgi apparatus] + Stomach_ump [cytosol] ⇌ Stomach_udpglcur [cytosol] + Stomach_ump [Golgi apparatus] | several | - | - | -
Stomach_UDPGLCURtr | Stomach_udpglcur [extracellular space] ⇌ Stomach_udpglcur [cytosol] | several | - | - | -
Stomach_UDPXYLtg | Stomach_ump [Golgi apparatus] + Stomach_udpxyl [cytosol] ⇌ Stomach_ump [cytosol] + Stomach_udpxyl [Golgi apparatus] | several | - | SLC35B4 | -
Stomach_UGALNACtg | Stomach_ump [Golgi apparatus] + Stomach_udpacgal [cytosol] ⇌ Stomach_udpacgal [Golgi apparatus] + Stomach_ump [cytosol] | several | - | SLC35A2 | -
Stomach_UGLCNACtg | Stomach_uacgam [cytosol] + Stomach_ump [Golgi apparatus] ⇌ Stomach_uacgam [Golgi apparatus] + Stomach_ump [cytosol] | several | - | SLC35D2 | -
Stomach_UREAt5 | Stomach_h2o [extracellular space] + Stomach_urea [extracellular space] ⇌ Stomach_h2o [cytosol] + Stomach_urea [cytosol] | several | - | SLC5A1 | -
Stomach_H2Otg | Stomach_h2o [cytosol] ⇌ Stomach_h2o [Golgi apparatus] | several | - | - | -
Stomach_H2Otly | Stomach_h2o [cytosol] ⇌ Stomach_h2o [compartment l] | several | - | - | -
Stomach_H2OGLYAQPt | Stomach_h2o [extracellular space] + Stomach_glyc [extracellular space] ⇌ Stomach_h2o [cytosol] + Stomach_glyc [cytosol] | several | - | AQP3 or AQP7 or AQP9 or AQP10 | -
Stomach_GLYCTDle | Stomach_glyc [extracellular space] ⇌ Stomach_glyc [cytosol] | several | - | - | -
Stomach_H2Ot | Stomach_h2o [extracellular space] ⇌ Stomach_h2o [cytosol] | several | - | - | -
Stomach_UREAtm | Stomach_urea [cytosol] ⇌ Stomach_urea [mitochondrion] | several | - | AQP9 | -
Stomach_UREAt | Stomach_urea [extracellular space] ⇌ Stomach_urea [cytosol] | several | - | SLC5A1 | -
Stomach_VALtec | Stomach_val_L [extracellular space] ⇌ Stomach_val_L [cytosol] | several | - | SLC43A1 or SLC43A2 | -
Stomach_VALt5m | Stomach_val_L [cytosol] ⇌ Stomach_val_L [mitochondrion] | several | - | - | -
Stomach_XOL27OHtm | Stomach_xol27oh [endoplasmic reticulum] ⇌ Stomach_xol27oh [mitochondrion] | several | - | - | -
Stomach_XOLTRI24tc | Stomach_xoltri24 [endoplasmic reticulum] ⇌ Stomach_xoltri24 [cytosol] | several | - | - | -
Stomach_XOLTRI24te | Stomach_xoltri24 [cytosol] ⇌ Stomach_xoltri24 [extracellular space] | several | - | - | -
Stomach_XOLTRI27tc | Stomach_xoltri27 [endoplasmic reticulum] ⇌ Stomach_xoltri27 [cytosol] | several | - | - | -
Stomach_XSERtg | Stomach_xser [endoplasmic reticulum] → Stomach_xser [Golgi apparatus] | several | - | - | -
Stomach_XYLtly | Stomach_xyl_D [compartment l] → Stomach_xyl_D [cytosol] | several | - | - | -
Stomach_XYLt | Stomach_xyl_D [extracellular space] ⇌ Stomach_xyl_D [cytosol] | several | - | - | -
Stomach_r0841 | Stomach_ru5p_D [cytosol] ⇌ Stomach_ru5p_D [endoplasmic reticulum] | several | - | - | -
Stomach_r0845 | Stomach_uacgam [cytosol] + Stomach_ump [endoplasmic reticulum] → Stomach_ump [cytosol] + Stomach_uacgam [endoplasmic reticulum] | several | - | SLC35A3 | -
Stomach_r0907 | Stomach_ptrc [mitochondrion] ⇌ Stomach_ptrc [cytosol] | several | - | - | -
Stomach_r0940 | Stomach_HC00250 [cytosol] ⇌ Stomach_HC00250 [extracellular space] | several | - | - | -
Stomach_r0954 | Stomach_mev_R [cytosol] ⇌ Stomach_mev_R [compartment x] | several | - | SLC16A1 | -
Stomach_r0968 | Stomach_acmana [endoplasmic reticulum] → Stomach_acmana [extracellular space] | several | - | - | -
Stomach_r1051 | Stomach_chsterol [compartment l] ⇌ Stomach_chsterol [endoplasmic reticulum] | several | - | - | -
Stomach_r1150 | Stomach_pi [compartment l] → Stomach_pi [cytosol] | several | - | - | -
Stomach_r1291 | Stomach_ppcoa [cytosol] ⇌ Stomach_ppcoa [mitochondrion] | several | - | - | -
Stomach_r1468 | Stomach_hdcoa [cytosol] ⇌ Stomach_hdcoa [mitochondrion] | several | - | - | -
Stomach_r2343 | Stomach_dheas [extracellular space] ⇌ Stomach_dheas [cytosol] | several | - | SLC22A10 | -
Stomach_r2472 | Stomach_pi [mitochondrion] + Stomach_glyc3p [cytosol] → Stomach_pi [cytosol] + Stomach_glyc3p [mitochondrion] | several | - | SLC37A1 | -
Stomach_r2473 | Stomach_pi [endoplasmic reticulum] + Stomach_g6p [cytosol] → Stomach_pi [cytosol] + Stomach_g6p [endoplasmic reticulum] | several | - | SLC37A4 | -
Stomach_r2534 | Stomach_thr_L [extracellular space] ⇌ Stomach_thr_L [cytosol] | several | - | SLC43A1 | -
Stomach_r2537 | Stomach_lnlncgcoa [cytosol] ⇌ Stomach_lnlncgcoa [endoplasmic reticulum] | several | - | - | -
Stomach_2MB2COAc | Stomach_2mb2coa [mitochondrion] ⇌ Stomach_2mb2coa [cytosol] | several | - | DBI | -
Stomach_3HBCOARc | Stomach_3hbcoa_R [mitochondrion] ⇌ Stomach_3hbcoa_R [cytosol] | several | - | DBI | -
Stomach_BCRNe | Stomach_3bcrn [cytosol] → Stomach_3bcrn [extracellular space] | several | - | - | -
Stomach_HDECEACBP | Stomach_3hdeccoa [mitochondrion] ⇌ Stomach_3hdeccoa [cytosol] | several | - | DBI | -
Stomach_HEDCECRNe | Stomach_3hdececrn [cytosol] → Stomach_3hdececrn [extracellular space] | several | - | - | -
Stomach_HEXCOAACBP | Stomach_hxcoa [mitochondrion] → Stomach_hxcoa [cytosol] | several | - | DBI | -
Stomach_TIGCRNe | Stomach_c51crn [cytosol] → Stomach_c51crn [extracellular space] | several | - | - | -
Stomach_Coqe | Stomach_q10 [extracellular space] ⇌ Stomach_q10 [cytosol] | several | - | - | -
Stomach_DATPtm | Stomach_datp [cytosol] → Stomach_datp [mitochondrion] | several | - | - | -
Stomach_DCTPtm | Stomach_dctp [cytosol] → Stomach_dctp [mitochondrion] | several | - | - | -
Stomach_DGTPtm | Stomach_dgtp [cytosol] → Stomach_dgtp [mitochondrion] | several | - | - | -
Stomach_DHAPtc | Stomach_dhap [mitochondrion] → Stomach_dhap [cytosol] | several | - | - | -
Stomach_DTTPtm | Stomach_dttp [cytosol] → Stomach_dttp [mitochondrion] | several | - | - | -
Stomach_5MTAte | Stomach_5mta [extracellular space] ⇌ Stomach_5mta [cytosol] | several | - | - | -
Stomach_AICARte | Stomach_aicar [extracellular space] ⇌ Stomach_aicar [cytosol] | several | - | - | -
Stomach_IDOURte | Stomach_idour [extracellular space] ⇌ Stomach_idour [cytosol] | several | - | - | -
Stomach_LKYNRtr | Stomach_Lkynr [extracellular space] ⇌ Stomach_Lkynr [cytosol] | several | - | SLC43A1 or SLC43A2 | -
Stomach_LKYNRtr3 | Stomach_leu_L [cytosol] + Stomach_Lkynr [extracellular space] ⇌ Stomach_Lkynr [cytosol] + Stomach_leu_L [extracellular space] | several | - | SLC43A1 | -
Stomach_LEUtec | Stomach_leu_L [extracellular space] ⇌ Stomach_leu_L [cytosol] | several | - | SLC43A1 or SLC43A2 | -
Stomach_DCMPtr | Stomach_dcmp [extracellular space] ⇌ Stomach_dcmp [cytosol] | several | - | - | -
Stomach_DCMPtm | Stomach_dcmp [mitochondrion] ⇌ Stomach_dcmp [cytosol] | several | - | - | -
Stomach_FUMtr | Stomach_fum [extracellular space] ⇌ Stomach_fum [cytosol] | several | - | - | -
Stomach_G3PCtr | Stomach_g3pc [extracellular space] ⇌ Stomach_g3pc [cytosol] | several | - | - | -
Stomach_GLCURtr | Stomach_glcur [extracellular space] ⇌ Stomach_glcur [cytosol] | several | - | - | -
Stomach_XANtr | Stomach_xan [extracellular space] ⇌ Stomach_xan [cytosol] | several | - | - | -
Stomach_IMPtr | Stomach_imp [extracellular space] ⇌ Stomach_imp [cytosol] | several | - | - | -
Stomach_NICRNtr | Stomach_nicrnt [extracellular space] ⇌ Stomach_nicrnt [cytosol] | several | - | - | -
Stomach_OROT5Ptr | Stomach_orot5p [extracellular space] ⇌ Stomach_orot5p [cytosol] | several | - | - | -
Stomach_RETt | Stomach_retinol [extracellular space] → Stomach_retinol [cytosol] | several | - | (RBP4 and STRA6 and RBP1) or (RBP4 and STRA6 and RBP2) | -
Stomach_4AABUTNt | Stomach_4aabutn [extracellular space] ⇌ Stomach_4aabutn [cytosol] | several | - | - | -
Stomach_7DHCHSTEROLtd | Stomach_7dhchsterol [cytosol] ⇌ Stomach_7dhchsterol [extracellular space] | several | - | - | -
Stomach_AMETt | Stomach_amet [cytosol] ⇌ Stomach_amet [extracellular space] | several | - | SLC25A26 or SLC25A26 or SLC25A26 | -
Stomach_ELAIDCRNtd | Stomach_elaidcrn [cytosol] ⇌ Stomach_elaidcrn [extracellular space] | several | - | - | -
Stomach_FORGLUt | Stomach_forglu [cytosol] ⇌ Stomach_forglu [extracellular space] | several | - | - | -
Stomach_HGENTISt | Stomach_hgentis [cytosol] ⇌ Stomach_hgentis [extracellular space] | several | - | - | -
Stomach_LTHSTRLt | Stomach_lthstrl [cytosol] ⇌ Stomach_lthstrl [extracellular space] | several | - | - | -
Stomach_MEV_Rt | Stomach_mev_R [cytosol] ⇌ Stomach_mev_R [extracellular space] | several | - | - | -
Stomach_pac | Stomach_pac [cytosol] ⇌ Stomach_pac [extracellular space] | several | - | - | -
Stomach_PSERtr | Stomach_pser_L [cytosol] ⇌ Stomach_pser_L [extracellular space] | several | - | - | -
Stomach_TREt | Stomach_tre [extracellular space] ⇌ Stomach_tre [cytosol] | several | - | - | -
Stomach_1MNCAMt | Stomach_1mncam [extracellular space] ⇌ Stomach_1mncam [cytosol] | several | - | - | -
Stomach_GLYCLTtm | Stomach_glyclt [mitochondrion] ⇌ Stomach_glyclt [cytosol] | several | - | - | -
Stomach_HXAt3 | Stomach_hxa [cytosol] ⇌ Stomach_hxa [extracellular space] | several | - | - | -
Stomach_PA_HStm | Stomach_pa_hs [cytosol] ⇌ Stomach_pa_hs [mitochondrion] | several | - | - | -
Stomach_F1Ate | Stomach_f1a [extracellular space] ⇌ Stomach_f1a [compartment l] | several | - | - | -
Stomach_PGP_hs_tm | Stomach_pgp_hs [mitochondrion] ⇌ Stomach_pgp_hs [cytosol] | several | - | - | -
Stomach_LTHSTRLtr | Stomach_lthstrl [cytosol] ⇌ Stomach_lthstrl [endoplasmic reticulum] | several | - | - | -
Stomach_CO2t | Stomach_co2 [extracellular space] ⇌ Stomach_co2 [cytosol] | several | - | - | -
Stomach_CO2ter | Stomach_co2 [cytosol] ⇌ Stomach_co2 [endoplasmic reticulum] | several | - | - | -
Stomach_CO2tg | Stomach_co2 [cytosol] ⇌ Stomach_co2 [Golgi apparatus] | several | - | - | -
Stomach_CO2tp | Stomach_co2 [cytosol] ⇌ Stomach_co2 [compartment x] | several | - | - | -
Stomach_CO2tm | Stomach_co2 [cytosol] ⇌ Stomach_co2 [mitochondrion] | several | - | - | -
Stomach_PYDXNtr | Stomach_pydxn [extracellular space] ⇌ Stomach_pydxn [cytosol] | several | - | - | -
Stomach_3MOX4HOXMte | Stomach_3mox4hoxm [cytosol] → Stomach_3mox4hoxm [extracellular space] | several | - | - | -
Stomach_2M3OVACtm | Stomach_2m3ovac [mitochondrion] → Stomach_2m3ovac [cytosol] | several | - | - | -
Stomach_2M3HVACte | Stomach_2m3hvac [cytosol] → Stomach_2m3hvac [extracellular space] | several | - | - | -
Stomach_SPHMYLN1825_hs_SECt | Stomach_sphmyln1825_hs [cytosol] → Stomach_sphmyln1825_hs [extracellular space] | several | - | - | -
Stomach_PAFt1 | Stomach_paf_hs [extracellular space] → Stomach_paf_hs [cytosol] | several | - | - | -
Stomach_MMAt2e | Stomach_mma [cytosol] ⇌ Stomach_mma [extracellular space] | several | - | AQP8 | -
Stomach_CE2705t | Stomach_CE2705 [extracellular space] ⇌ Stomach_CE2705 [cytosol] | several | - | SLC29A2 or SLC29A1 | -
Stomach_34DHOXMANDte | Stomach_34dhoxmand [cytosol] ⇌ Stomach_34dhoxmand [extracellular space] | several | - | SLC22A8 or SLC22A6 | -
Stomach_4HBZtm | Stomach_4hbz [mitochondrion] ⇌ Stomach_4hbz [cytosol] | several | - | - | -
Stomach_PPBNGte | Stomach_ppbng [cytosol] ⇌ Stomach_ppbng [extracellular space] | several | - | - | -
Stomach_AMETAMte | Stomach_ametam [cytosol] ⇌ Stomach_ametam [extracellular space] | several | - | - | -
Stomach_XYLUDte | Stomach_xylu_D [cytosol] ⇌ Stomach_xylu_D [extracellular space] | several | - | - | -
Stomach_GLCNte | Stomach_glcn [cytosol] ⇌ Stomach_glcn [extracellular space] | several | - | - | -
Stomach_SPHGNSte | Stomach_sphings [cytosol] ⇌ Stomach_sphings [extracellular space] | several | - | - | -
Stomach_FDPte | Stomach_fdp [cytosol] ⇌ Stomach_fdp [extracellular space] | several | - | - | -
Stomach_CRMte | Stomach_crm_hs [extracellular space] ⇌ Stomach_crm_hs [cytosol] | several | - | - | -
Stomach_CERT1rt | Stomach_crm_hs [cytosol] ⇌ Stomach_crm_hs [endoplasmic reticulum] | several | - | CERT1 | -
Stomach_GA1tl | Stomach_ga1_hs [extracellular space] → Stomach_ga1_hs [compartment l] | several | - | - | -
Stomach_GM1tl | Stomach_gm1_hs [extracellular space] → Stomach_gm1_hs [compartment l] | several | - | - | -
Stomach_GALSIDEter | Stomach_galside_hs [cytosol] ⇌ Stomach_galside_hs [endoplasmic reticulum] | several | - | - | -
Stomach_Rtotalter | Stomach_Rtotal [cytosol] ⇌ Stomach_Rtotal [endoplasmic reticulum] | several | - | - | -
Stomach_HMR_0770 | Stomach_gluside_hs [cytosol] ⇌ Stomach_gluside_hs [extracellular space] | several | - | GLTP | -
Stomach_HMR_1630 | Stomach_cholcoar [cytosol] ⇌ Stomach_cholcoar [mitochondrion] | several | - | CYP8B1 | -
Stomach_HMR_3106 | Stomach_accoa [cytosol] ⇌ Stomach_accoa [compartment x] | several | - | - | -
Stomach_HMR_3867 | Stomach_fald [cytosol] ⇌ Stomach_fald [compartment x] | several | - | - | -
Stomach_HMR_6385 | Stomach_udpgal [cytosol] + Stomach_ump [endoplasmic reticulum] → Stomach_ump [cytosol] + Stomach_udpgal [endoplasmic reticulum] | several | - | SLC35A2 | -
Stomach_HMR_8776 | Stomach_hpyr [cytosol] ⇌ Stomach_hpyr [mitochondrion] | several | - | - | -
Stomach_HMR_9627 | Stomach_galgluside_hs [endoplasmic reticulum] ⇌ Stomach_galgluside_hs [cytosol] | several | - | - | -
Stomach_GALGLUSIDEtg | Stomach_galgluside_hs [cytosol] ⇌ Stomach_galgluside_hs [Golgi apparatus] | several | - | - | -
Stomach_GALGLUSIDEtl | Stomach_galgluside_hs [cytosol] ⇌ Stomach_galgluside_hs [compartment l] | several | - | - | -
Stomach_HMR_9634 | Stomach_ethamp [endoplasmic reticulum] ⇌ Stomach_ethamp [cytosol] | several | - | - | -
Stomach_HMR_9680 | Stomach_oaa [compartment x] ⇌ Stomach_oaa [cytosol] | several | - | - | -
Stomach_EX_leuktrF4(e)_[bc] | Stomach_leuktrF4 [extracellular space] ⇌ leuktrF4 [bc] | several | - | - | -

Subsystem: Transport